Terpenoid backbone biosynthesis in Intestinibacter bartlettii (metagenomic species pangenome msp_0621)
Subsystem of Gut microbiome atlas model msp_0621, a genome-scale metabolic model of Intestinibacter bartlettii (metagenomic species pangenome msp_0621). It holds 16 reactions.
The model file names no subsystems; reactions are grouped by the subsystem or pathway that their identifiers have in BiGG, VMH, KEGG or MetaCyc, so a group may be only a fragment of its pathway.

reaction | equation | compartment | EC | gene rule | PMID
(R)-Mevalonate:NAD+ oxidoreductase (CoA-acetylating) | 2 NAD + CoA + Mevalonic acid <-> 2 NADH + 2 H+ + HMG-CoA | cytosol | 1.1.1.88 | - | -
ATP:(R)-5-phosphomevalonate phosphotransferase | ATP + 5-phosphomevalonate <-> ADP + 5-diphosphomevalonate | cytosol | 2.7.4.2 | - | -
ATP:(R)-5-diphosphomevalonate carboxy-lyase (dehydrating) | ATP + 5-diphosphomevalonate -> ADP + Phosphate + CO2 + Isopentenyldiphosphate | cytosol | 4.1.1.33 | - | -
Isopentenyl-diphosphate delta3-delta2-isomerase | Isopentenyldiphosphate <-> DMAPP | cytosol | 5.3.3.2 | - | -
Dimethylallyl-diphosphate:isopentenyl-diphosphate | Isopentenyldiphosphate + DMAPP -> PPi + Geranyldiphosphate | cytosol | 2.5.1.1, 2.5.1.10, 2.5.1.29 | - | -
Geranyl-diphosphate:isopentenyl-diphosphate geranyltrans-transferase | Isopentenyldiphosphate + Geranyldiphosphate -> PPi + Farnesyldiphosphate | cytosol | 2.5.1.1, 2.5.1.10, 2.5.1.29 | - | -
trans,trans-Farnesyl-diphosphate:isopentenyl-diphosphate | Isopentenyldiphosphate + Farnesyldiphosphate -> PPi + Geranylgeranyl diphosphate | cytosol | 2.5.1.29 | - | -
decaprenyl synthase | 7 Isopentenyldiphosphate + Farnesyldiphosphate -> 7 PPi + all trans Decaprenyl diphosphate | cytosol | 2.5.1.91 | - | -
di-trans,poly-cis-Decaprenyl-diphosphate:isopentenyl-diphosphate | 7 Isopentenyldiphosphate + trans,trans,cis-Geranylgeranyl diphosphate -> 7 PPi + Bactoprenyl diphosphate | cytosol | 2.5.1.31 | - | -
CTP: 2-C-Methyl-D-erythritol 4-phosphate cytidylyltransferase | CTP + 2-C-methyl-D-erythritol4-phosphate <-> PPi + 4--cytidine5-diphospho-2-C-methyl-D-erythritol | cytosol | 2.7.7.60 | - | -
ATP: 4-(Cytidine 5'-diphospho)-2-C-methyl-D-erythritol | ATP + 4--cytidine5-diphospho-2-C-methyl-D-erythritol <-> ADP + 2-phospho-4--cytidine5-diphospho-2-C-methyl-D-erythritol | cytosol | 2.7.1.148 | - | -
2-Phospho-4-(cytidine 5'-diphospho)-2-C-methyl-D-erythritol | CMP + 2-C-methyl-D-erythritol2-4-cyclodiphosphate -> 2-phospho-4--cytidine5-diphospho-2-C-methyl-D-erythritol | cytosol | 4.6.1.12 | - | -
1-Deoxy-D-xylulose-5-phosphate isomeroreductase | NADP + 2-C-methyl-D-erythritol4-phosphate <-> NADPH + H+ + 1-deoxy-D-xylulose5-phosphate | cytosol | 1.1.1.267 | - | -
(E)-4-hydroxy-3-methylbut-2-en-1-yl-diphosphate:oxidized ferredoxinoxidoreductase (hydrating) | 2-C-methyl-D-erythritol2-4-cyclodiphosphate + 2 Reducedferredoxin <-> H2O + 1-Hydroxy-2-methyl-2-butenyl 4-diphosphate + 2 Oxidizedferredoxin | cytosol | 1.17.7.1 | - | -
isopentenyl-diphosphate:NAD(P)+ oxidoreductase | NADPH + H+ + 1-Hydroxy-2-methyl-2-butenyl 4-diphosphate -> H2O + NADP + Isopentenyldiphosphate | cytosol | 1.17.1.2 | - | -
1-hydroxy-2-methyl-2-(E)-butenyl 4-diphosphate reductase (dmpp) | NADH + H+ + 1-Hydroxy-2-methyl-2-butenyl 4-diphosphate -> H2O + NAD + DMAPP | cytosol | 1.17.1.2 | - | -